Citric Acid Cycle in an organism or community that the file does not name
Subsystem of SRR9220238.asm1 (Gibbons-Lab/2021_microbiome_course_data), a genome-scale metabolic model of an organism or community that the file does not name. It holds 12 reactions and 14 genes.
The model file names no subsystems; reactions are grouped by the subsystem or pathway that their identifiers have in BiGG, VMH, KEGG or MetaCyc, so a group may be only a fragment of its pathway.

1. FRD, EC 1.3.5.1
   FADH2 + Fumarate => FAD + Succinate  (cytosol)
   Genes: k141_22_150 or (k141_22_149 and k141_22_150)

2. Succinyl-CoA synthetase (ADP-forming), EC 6.2.1.5
   ATP + CoA + Succinate <=> ADP + Phosphate + Succinyl-CoA  (cytosol)
   Genes: k141_22_442 and k141_22_443

3. Fumarate reductase
   Fumarate + Menaquinol 8 => Menaquinone 8 + Succinate  (cytosol)
   Genes: k141_22_150 or (k141_22_149 and k141_22_150)

4. Fumarate reductase, EC 1.3.99.1
   2-Demethylmenaquinol 8 + Fumarate => 2-Demethylmenaquinone 8 + Succinate  (cytosol)
   Genes: k141_22_150 or (k141_22_149 and k141_22_150)

5. Malate dehydrogenase, EC 1.1.1.299, 1.1.1.37
   L-Malate + NAD+ <=> H+ + NADH + Oxaloacetate  (cytosol)
   Genes: k141_15_145 or k141_20_35

6. Citrate synthase, EC 2.3.3.1, 2.3.3.16, 2.3.3.3
   Acetyl-CoA + H2O + Oxaloacetate => Citrate + CoA + H+  (cytosol)
   Genes: k141_11_32

7. Aconitate hydratase, EC 4.2.1.3
   Citrate <=> Isocitrate  (cytosol)
   Genes: k141_15_81 or k141_23_268 or (k141_23_268 and k141_23_269)

8. Aconitase (half-reaction B, Isocitrate hydro-lyase), EC 4.2.1.3
   Cis-Aconitate + H2O <=> Isocitrate  (cytosol)
   Genes: k141_15_81 or k141_23_268

9. Isocitrate dehydrogenase (NADP), EC 1.1.1.42
   Isocitrate + NADP+ <=> 2-Oxoglutarate + CO2 + NADPH  (cytosol)
   Genes: k141_22_354 or k141_4_11

10. 2-Oxogluterate dehydrogenase, EC 1.2.1.52, 1.2.4.2, 1.8.1.4, 2.3.1.61
   2-Oxoglutarate + CoA + NAD+ => CO2 + NADH + Succinyl-CoA  (cytosol)
   Genes: k141_22_533

11. Aconitase (half-reaction A, Citrate hydro-lyase), EC 4.2.1.3
   Citrate <=> Cis-Aconitate + H2O  (cytosol)
   Genes: k141_15_81 or k141_23_268

12. Succinate dehydrogenase, EC 1.3.5.1
   FADH2 + Fumarate => FAD + Succinate  (cytosol)
   Genes: k141_22_150 or k141_4_16 or (k141_22_149 and k141_22_150)